KBase model GCF_000143845.1: Riboflavin metabolism
Organism: Olsenella uli DSM 7084
9 reactions and 1 gene.
The model file names no subsystems; reactions are grouped by the subsystem or pathway that their identifiers have in BiGG, VMH, KEGG or MetaCyc, so a group may be only a fragment of its pathway.

reaction | equation | compartment | EC | gene rule | PMID
rxn00300_c0: GTP 7,8-8,9-dihydrolase (diphosphate-forming) | 3 H2O + GTP → PPi + Formate + 3 H+ + 2,5-Diamino-6-(5'-phosphoribosylamino)-4-pyrimidineone | cytosol | 3.5.4.25 | - | -
rxn02475_c0: 2,5-Diamino-6-hydroxy-4-(5-phosphoribosylamino)-pyrimidine 2-aminohydrolase | H2O + H+ + 2,5-Diamino-6-(5'-phosphoribosylamino)-4-pyrimidineone → NH3 + 5-Amino-6--5-phosphoribosylaminouracil | cytosol | 3.5.4.26 | - | -
rxn02474_c0: 5-amino-6-(5-phosphoribitylamino)uracil:NADP+ 1'-oxidoreductase | NADPH + H+ + 5-Amino-6--5-phosphoribosylaminouracil → NADP + 5-Amino-6--5-phosphoribitylaminouracil | cytosol | 1.1.1.193 | - | -
rxn05039_c0: pyrimidine phosphatase | H2O + 5-Amino-6--5-phosphoribitylaminouracil → Phosphate + 4--1-D-Ribitylamino-5-aminouracil | cytosol | 3.1.3.-, 3.1.3.104 | - | -
rxn03080_c0: 5-amino-6-(D-ribitylamino)uracil butanedionetransferase | 4--1-D-Ribitylamino-5-aminouracil + 3-4-dihydroxy-2-butanone4-phosphate → 2 H2O + Phosphate + H+ + 6-7-Dimethyl-8--1-D-ribityllumazine | cytosol | 2.5.1.78 | - | -
rxn00048_c0: 6,7-Dimethyl-8-(1-D-ribityl)lumazine:6,7-dimethyl-8-(1-D-ribityl)lumazine 2,3-butanediyltransferase | H+ + 2 6-7-Dimethyl-8--1-D-ribityllumazine → Riboflavin + 4--1-D-Ribitylamino-5-aminouracil | cytosol | 2.5.1.9 | - | -
rxn00392_c0: ATP:riboflavin 5'-phosphotransferase | ATP + Riboflavin ⇌ ADP + FMN + H+ | cytosol | 2.7.1.26 | ribF | -
rxn00122_c0: ATP:FMN adenylyltransferase | ATP + FMN → PPi + FAD | cytosol | 2.7.7.2 | ribF | -
rxn05040_c0: D-ribulose 5-phosphate formate-lyase (L-3,4-dihydroxybutan-2-one 4-phosphate-forming) | D-Ribulose5-phosphate → Formate + H+ + 3-4-dihydroxy-2-butanone4-phosphate | cytosol | 4.1.99.12 | - | -